One subsystem of 46228.9 (emmamglass/ProbioticsAndWomensHealth), a genome-scale metabolic model of [Ruminococcus] lactaris: 12 reactions and 6 genes.
The model file names no subsystems; reactions are grouped by the subsystem or pathway that their identifiers have in BiGG, VMH, KEGG or MetaCyc, so a group may be only a fragment of its pathway.
The model names genes by KEGG entries, such as bur:Bcep18194_B2855. These are probably homologs, not this organism's own genes.

reaction | equation | compartment | EC | gene rule | PMID
PYRIDOXINE-4-DEHYDROGENASE-RXN | Pyridoxol + NADP <-> Pyridoxal + NADPH + H+ | cytosol | 1.1.1.65 | bur:Bcep18194_B2855 | -
Rxnbwi-11.D | ATP + Pyridoxal <-> ADP + Pyridoxal phosphate + H+ | cytosol | 2.7.1.35 | rto:RTO_16170 | -
O-Phospho-4-hydroxy-L-threonine phospho-lyase (adding water) | 4-(Phosphonooxy)-threonine + H2O -> 4-Hydroxy-L-threonine + Phosphate | cytosol | 4.2.3.1 | rto:RTO_03780 | -
Pyridoxine:oxygen oxidoreductase (deaminating) | O2 + Pyridoxol -> H2O2 + Pyridoxal | cytosol | 1.1.3.12, 1.4.3.5 | ccb:Clocel_4056 | -
Pyridoxamine:oxygen oxidoreductase (deaminating) | PM + H2O + O2 -> NH3 + H2O2 + Pyridoxal | cytosol | 1.4.3.5 | ccb:Clocel_4056 | -
NAD-dependent threonine 4-phosphate dehydrogenase | NAD + 4-(Phosphonooxy)-threonine <-> 2-Amino-3-oxo-4-phosphonooxybutyrate + NADH + H+ | cytosol | 1.1.1.262 | rhj:HZY79_12550 | -
rxn05116 | H+ + 2-Amino-3-oxo-4-phosphonooxybutyrate -> 3-Amino-2-oxopropyl phosphate + CO2 | cytosol | - | rhj:HZY79_12550 | -
O-Phospho-4-hydroxy-L-threonine:2-oxoglutarate aminotransferase | 4-(Phosphonooxy)-threonine + 2-Oxoglutarate <-> 2-Oxo-3-hydroxy-4-phosphobutanoate + L-Glutamate | cytosol | 2.6.1.52 | rto:RTO_20080 | -
2.7.1.35 (Plastidal) | ATP + Pyridoxol <-> ADP + H+ + Pyridoxine phosphate | cytosol | 2.7.1.-, 2.7.1.35 | rto:RTO_16170 | -
1.4.3.5 (Plastidal) | Pyridoxine phosphate + O2 -> Pyridoxal phosphate + H2O2 | cytosol | 1.4.3.5 | ccb:Clocel_4056 | -
2.7.1.35 (Plastidal) | ATP + PM <-> ADP + H+ + Pyridoxamine phosphate | cytosol | 2.7.1.35 | rto:RTO_16170 | -
1.4.3.5 (Plastidal) | Pyridoxamine phosphate + H2O + O2 -> NH3 + Pyridoxal phosphate + H2O2 | cytosol | 1.4.3.5 | ccb:Clocel_4056 | -

Subsystem: Vitamin B6 metabolism